One subsystem of AGORA2 Lactobacillus agilis DSM 20509, a genome-scale metabolic model of Lactobacillus agilis DSM 20509, version 2.01: 6 reactions and 7 genes.
Reactions are grouped by the subsystem they have in other AGORA2 strains.

1. b-galactosidase, EC 3.2.1.23
   H2O + Lactose -> D-Galactose + D-glucose  (cytoplasm)
   Genes: FC14_RS00015

2. Galactokinase, EC 2.7.1.6
   ATP + D-Galactose -> ADP + D-galactopyranose 1-phosphate + H+  (cytoplasm)
   Genes: FC14_RS00010

3. Galactose-1-Phosphate Uridylyltransferase, EC 2.7.7.10, 2.7.7.64
   D-galactopyranose 1-phosphate + H+ + UTP <-> Diphosphate + UDP-D-galactose(2-)  (cytoplasm)
   Genes: FC14_RS00005 or FC14_RS01995

4. UDPglucose 4-Epimerase, EC 5.1.3.2
   UDPglucose <-> UDP-D-galactose(2-)  (cytoplasm)
   Genes: FC14_RS03780

5. UDPglucose-Hexose-1-Phosphate Uridylyltransferase, EC 2.7.7.12
   D-galactopyranose 1-phosphate + UDPglucose <-> D-Glucose 1-phosphate + UDP-D-galactose(2-)  (cytoplasm)

6. UTP-Glucose-1-Phosphate Uridylyltransferase, EC 2.7.7.9
   D-Glucose 1-phosphate + H+ + UTP <-> Diphosphate + UDPglucose  (cytoplasm)
   Genes: FC14_RS00845 or FC14_RS08795

Genes: FC14_RS00010, FC14_RS00005, FC14_RS01995, FC14_RS00845, FC14_RS08795, FC14_RS00015, FC14_RS03780

Subsystem: Galactose metabolism